Metabolic pathways - Rhodopseudomonas sp. BAL398 (part 1 of 5)
KEGG pathway rhol01100
Organism: Rhodopseudomonas sp. BAL398 (Prokaryotes > Bacteria > Alphaproteobacteria > Rhodopseudomonas)
Projected from a reference pathway through KEGG orthologs, so not all of it need apply to this organism.
Only part of this genome's gene assignments is listed here.
Class: Pathway map

Fatty acid biosynthesis, elongation (module M00083, complete in this genome):
(1) Acetyl-[acyl-carrier protein] + Malonyl-[acyl-carrier protein] <=> Acetoacetyl-[acp]. Acetyl-[acyl-carrier protein] + Malonyl-[acyl-carrier protein] <=> Acetoacetyl-[acp] + CO2 + Acyl-carrier protein (R04355, EC 2.3.1.41). Catalysed by 3-oxoacyl-[acyl-carrier-protein] synthase I: fabB (RBJ75_18715).
(2) Acetoacetyl-[acp] <=> (3R)-3-Hydroxybutanoyl-[acyl-carrier protein]. (3R)-3-Hydroxybutanoyl-[acyl-carrier protein] + NADP+ <=> Acetoacetyl-[acp] + NADPH + H+ (R04533, EC 1.1.1.100). Catalysed by 3-oxoacyl-[acyl-carrier protein] reductase: RBJ75_03350, RBJ75_08650, RBJ75_15895, RBJ75_22900.
(3) (3R)-3-Hydroxybutanoyl-[acyl-carrier protein] <=> But-2-enoyl-[acyl-carrier protein]. (3R)-3-Hydroxybutanoyl-[acyl-carrier protein] <=> But-2-enoyl-[acyl-carrier protein] + H2O (R04428, EC 4.2.1.59). Catalysed by 3-hydroxyacyl-[acyl-carrier protein] dehydratase / trans-2-decenoyl-[acyl-carrier protein] isomerase: fabA (RBJ75_18720).
(4) But-2-enoyl-[acyl-carrier protein] <=> Butyryl-[acp]. Butyryl-[acp] + NAD+ <=> But-2-enoyl-[acyl-carrier protein] + NADH + H+ (R04429, EC 1.3.1.9). Catalysed by enoyl-[acyl-carrier protein] reductase I: fabI (RBJ75_16755), fabI (RBJ75_18710), fabI (RBJ75_25740), fabI (RBJ75_27260). Alternatively: Butyryl-[acp] + NADP+ <=> But-2-enoyl-[acyl-carrier protein] + NADPH + H+ (R04430, EC 1.3.1.10). Catalysed by enoyl-[acyl-carrier protein] reductase I: fabI.
(5) Butyryl-[acp] + Malonyl-[acyl-carrier protein] <=> 3-Oxohexanoyl-[acp]. Butyryl-[acp] + Malonyl-[acyl-carrier protein] <=> 3-Oxohexanoyl-[acp] + CO2 + Acyl-carrier protein (R04952, EC 2.3.1.41). Catalysed by 3-oxoacyl-[acyl-carrier-protein] synthase I: fabB.
(6) 3-Oxohexanoyl-[acp] <=> (3R)-3-Hydroxyhexanoyl-[acyl-carrier protein]. (3R)-3-Hydroxyhexanoyl-[acyl-carrier protein] + NADP+ <=> 3-Oxohexanoyl-[acp] + NADPH + H+ (R04953, EC 1.1.1.100). Catalysed by 3-oxoacyl-[acyl-carrier protein] reductase: RBJ75_03350, RBJ75_08650, RBJ75_15895, RBJ75_22900.
(7) (3R)-3-Hydroxyhexanoyl-[acyl-carrier protein] <=> trans-Hex-2-enoyl-[acp]. (3R)-3-Hydroxyhexanoyl-[acyl-carrier protein] <=> trans-Hex-2-enoyl-[acp] + H2O (R04954, EC 4.2.1.59). Catalysed by 3-hydroxyacyl-[acyl-carrier protein] dehydratase / trans-2-decenoyl-[acyl-carrier protein] isomerase: fabA.
(8) trans-Hex-2-enoyl-[acp] <=> Hexanoyl-[acp]. Hexanoyl-[acp] + NAD+ <=> trans-Hex-2-enoyl-[acp] + NADH + H+ (R04955, EC 1.3.1.9). Catalysed by enoyl-[acyl-carrier protein] reductase I: fabI. Alternatively: Hexanoyl-[acp] + NADP+ <=> trans-Hex-2-enoyl-[acp] + NADPH + H+ (R04956, EC 1.3.1.10). Catalysed by enoyl-[acyl-carrier protein] reductase I: fabI.
(9) Hexanoyl-[acp] + Malonyl-[acyl-carrier protein] <=> 3-Oxooctanoyl-[acp]. Hexanoyl-[acp] + Malonyl-[acyl-carrier protein] <=> 3-Oxooctanoyl-[acp] + CO2 + Acyl-carrier protein (R04957, EC 2.3.1.41). Catalysed by 3-oxoacyl-[acyl-carrier-protein] synthase I: fabB.
(10) 3-Oxooctanoyl-[acp] <=> (3R)-3-Hydroxyoctanoyl-[acyl-carrier protein]. (3R)-3-Hydroxyoctanoyl-[acyl-carrier protein] + NADP+ <=> 3-Oxooctanoyl-[acp] + NADPH + H+ (R04536, EC 1.1.1.100). Catalysed by 3-oxoacyl-[acyl-carrier protein] reductase: RBJ75_03350, RBJ75_08650, RBJ75_15895, RBJ75_22900.
(11) (3R)-3-Hydroxyoctanoyl-[acyl-carrier protein] <=> trans-Oct-2-enoyl-[acp]. (3R)-3-Hydroxyoctanoyl-[acyl-carrier protein] <=> trans-Oct-2-enoyl-[acp] + H2O (R04537, EC 4.2.1.59). Catalysed by 3-hydroxyacyl-[acyl-carrier protein] dehydratase / trans-2-decenoyl-[acyl-carrier protein] isomerase: fabA.
(12) trans-Oct-2-enoyl-[acp] <=> Octanoyl-[acp]. Octanoyl-[acp] + NAD+ <=> trans-Oct-2-enoyl-[acp] + NADH + H+ (R04958, EC 1.3.1.9). Catalysed by enoyl-[acyl-carrier protein] reductase I: fabI. Alternatively: Octanoyl-[acp] + NADP+ <=> trans-Oct-2-enoyl-[acp] + NADPH + H+ (R04959, EC 1.3.1.10). Catalysed by enoyl-[acyl-carrier protein] reductase I: fabI.
(13) Octanoyl-[acp] + Malonyl-[acyl-carrier protein] <=> 3-Oxodecanoyl-[acp]. Octanoyl-[acp] + Malonyl-[acyl-carrier protein] <=> 3-Oxodecanoyl-[acp] + CO2 + Acyl-carrier protein (R04960, EC 2.3.1.41). Catalysed by 3-oxoacyl-[acyl-carrier-protein] synthase I: fabB.
(14) 3-Oxodecanoyl-[acp] <=> (3R)-3-Hydroxydecanoyl-[acyl-carrier protein]. (3R)-3-Hydroxydecanoyl-[acyl-carrier protein] + NADP+ <=> 3-Oxodecanoyl-[acp] + NADPH (R04534, EC 1.1.1.100). Catalysed by 3-oxoacyl-[acyl-carrier protein] reductase: RBJ75_03350, RBJ75_08650, RBJ75_15895, RBJ75_22900.
(15) (3R)-3-Hydroxydecanoyl-[acyl-carrier protein] <=> trans-Dec-2-enoyl-[acp]. (3R)-3-Hydroxydecanoyl-[acyl-carrier protein] <=> trans-Dec-2-enoyl-[acp] + H2O (R04535, EC 4.2.1.59). Catalysed by 3-hydroxyacyl-[acyl-carrier protein] dehydratase / trans-2-decenoyl-[acyl-carrier protein] isomerase: fabA.
(16) trans-Dec-2-enoyl-[acp] <=> Decanoyl-[acp]. Decanoyl-[acp] + NAD+ <=> trans-Dec-2-enoyl-[acp] + NADH + H+ (R04961, EC 1.3.1.9). Catalysed by enoyl-[acyl-carrier protein] reductase I: fabI. Alternatively: Decanoyl-[acp] + NADP+ <=> trans-Dec-2-enoyl-[acp] + NADPH + H+ (R04962, EC 1.3.1.10). Catalysed by enoyl-[acyl-carrier protein] reductase I: fabI.
(17) Decanoyl-[acp] + Malonyl-[acyl-carrier protein] <=> 3-Oxododecanoyl-[acp]. Decanoyl-[acp] + Malonyl-[acyl-carrier protein] <=> 3-Oxododecanoyl-[acp] + CO2 + Acyl-carrier protein (R04963, EC 2.3.1.41). Catalysed by 3-oxoacyl-[acyl-carrier-protein] synthase I: fabB.
(18) 3-Oxododecanoyl-[acp] <=> (3R)-3-Hydroxydodecanoyl-[acyl-carrier protein]. (3R)-3-Hydroxydodecanoyl-[acyl-carrier protein] + NADP+ <=> 3-Oxododecanoyl-[acp] + NADPH + H+ (R04964, EC 1.1.1.100). Catalysed by 3-oxoacyl-[acyl-carrier protein] reductase: RBJ75_03350, RBJ75_08650, RBJ75_15895, RBJ75_22900.
(19) (3R)-3-Hydroxydodecanoyl-[acyl-carrier protein] <=> trans-Dodec-2-enoyl-[acp]. (3R)-3-Hydroxydodecanoyl-[acyl-carrier protein] <=> trans-Dodec-2-enoyl-[acp] + H2O (R04965, EC 4.2.1.59). Catalysed by 3-hydroxyacyl-[acyl-carrier protein] dehydratase / trans-2-decenoyl-[acyl-carrier protein] isomerase: fabA.
(20) trans-Dodec-2-enoyl-[acp] <=> Dodecanoyl-[acyl-carrier protein]. Dodecanoyl-[acyl-carrier protein] + NAD+ <=> trans-Dodec-2-enoyl-[acp] + NADH + H+ (R04724, EC 1.3.1.9). Catalysed by enoyl-[acyl-carrier protein] reductase I: fabI. Alternatively: Dodecanoyl-[acyl-carrier protein] + NADP+ <=> trans-Dodec-2-enoyl-[acp] + NADPH + H+ (R04725, EC 1.3.1.10). Catalysed by enoyl-[acyl-carrier protein] reductase I: fabI.
(21) Dodecanoyl-[acyl-carrier protein] + Malonyl-[acyl-carrier protein] <=> 3-Oxotetradecanoyl-[acp]. Dodecanoyl-[acyl-carrier protein] + Malonyl-[acyl-carrier protein] <=> 3-Oxotetradecanoyl-[acp] + CO2 + Acyl-carrier protein (R04726, EC 2.3.1.41). Catalysed by 3-oxoacyl-[acyl-carrier-protein] synthase I: fabB.
(22) 3-Oxotetradecanoyl-[acp] <=> (3R)-3-Hydroxytetradecanoyl-[acyl-carrier protein]. (3R)-3-Hydroxytetradecanoyl-[acyl-carrier protein] + NADP+ <=> 3-Oxotetradecanoyl-[acp] + NADPH + H+ (R04566, EC 1.1.1.100). Catalysed by 3-oxoacyl-[acyl-carrier protein] reductase: RBJ75_03350, RBJ75_08650, RBJ75_15895, RBJ75_22900.
(23) (3R)-3-Hydroxytetradecanoyl-[acyl-carrier protein] <=> trans-Tetradec-2-enoyl-[acp]. (3R)-3-Hydroxytetradecanoyl-[acyl-carrier protein] <=> trans-Tetradec-2-enoyl-[acp] + H2O (R04568, EC 4.2.1.59). Catalysed by 3-hydroxyacyl-[acyl-carrier protein] dehydratase / trans-2-decenoyl-[acyl-carrier protein] isomerase: fabA.
(24) trans-Tetradec-2-enoyl-[acp] <=> Tetradecanoyl-[acp]. Tetradecanoyl-[acp] + NAD+ <=> trans-Tetradec-2-enoyl-[acp] + NADH + H+ (R04966, EC 1.3.1.9). Catalysed by enoyl-[acyl-carrier protein] reductase I: fabI. Alternatively: Tetradecanoyl-[acp] + NADP+ <=> trans-Tetradec-2-enoyl-[acp] + NADPH + H+ (R04967, EC 1.3.1.10). Catalysed by enoyl-[acyl-carrier protein] reductase I: fabI.
(25) Tetradecanoyl-[acp] + Malonyl-[acyl-carrier protein] <=> 3-Oxohexadecanoyl-[acp]. Tetradecanoyl-[acp] + Malonyl-[acyl-carrier protein] <=> 3-Oxohexadecanoyl-[acp] + CO2 + Acyl-carrier protein (R04968, EC 2.3.1.41). Catalysed by 3-oxoacyl-[acyl-carrier-protein] synthase I: fabB.
(26) 3-Oxohexadecanoyl-[acp] <=> (3R)-3-Hydroxypalmitoyl-[acyl-carrier protein]. (3R)-3-Hydroxypalmitoyl-[acyl-carrier protein] + NADP+ <=> 3-Oxohexadecanoyl-[acp] + NADPH + H+ (R04543, EC 1.1.1.100). Catalysed by 3-oxoacyl-[acyl-carrier protein] reductase: RBJ75_03350, RBJ75_08650, RBJ75_15895, RBJ75_22900.
(27) (3R)-3-Hydroxypalmitoyl-[acyl-carrier protein] <=> trans-Hexadec-2-enoyl-[acp]. (3R)-3-Hydroxypalmitoyl-[acyl-carrier protein] <=> trans-Hexadec-2-enoyl-[acp] + H2O (R04544, EC 4.2.1.59). Catalysed by 3-hydroxyacyl-[acyl-carrier protein] dehydratase / trans-2-decenoyl-[acyl-carrier protein] isomerase: fabA.
(28) trans-Hexadec-2-enoyl-[acp] <=> Hexadecanoyl-[acp]. Hexadecanoyl-[acp] + NAD+ <=> trans-Hexadec-2-enoyl-[acp] + NADH + H+ (R04969, EC 1.3.1.9). Catalysed by enoyl-[acyl-carrier protein] reductase I: fabI. Alternatively: Hexadecanoyl-[acp] + NADP+ <=> trans-Hexadec-2-enoyl-[acp] + NADPH + H+ (R04970, EC 1.3.1.10). Catalysed by enoyl-[acyl-carrier protein] reductase I: fabI.

beta-Oxidation (module M00087, complete in this genome):
(1) Palmitoyl-CoA <=> trans-Hexadec-2-enoyl-CoA. Palmitoyl-CoA + FAD <=> trans-Hexadec-2-enoyl-CoA + FADH2 (R01279, EC 1.3.8.7). Catalysed by acyl-CoA dehydrogenase: RBJ75_02905, RBJ75_21205.
(2) trans-Hexadec-2-enoyl-CoA <=> (S)-3-Hydroxyhexadecanoyl-CoA. Reaction R04738.
(3) (S)-3-Hydroxyhexadecanoyl-CoA <=> 3-Oxopalmitoyl-CoA. (S)-3-Hydroxyhexadecanoyl-CoA + NAD+ <=> 3-Oxopalmitoyl-CoA + NADH + H+ (R04737, EC 1.1.1.35). Catalysed by 3-hydroxyacyl-CoA dehydrogenase: RBJ75_01075.
(4) 3-Oxopalmitoyl-CoA <=> Tetradecanoyl-CoA + Acetyl-CoA. Reaction R03991.
(5) Tetradecanoyl-CoA <=> trans-Tetradec-2-enoyl-CoA. Tetradecanoyl-CoA + FAD <=> trans-Tetradec-2-enoyl-CoA + FADH2 (R03990, EC 1.3.8.7). Catalysed by acyl-CoA dehydrogenase: RBJ75_02905, RBJ75_21205.
(6) trans-Tetradec-2-enoyl-CoA <=> (S)-3-Hydroxytetradecanoyl-CoA. Reaction R04740.
(7) (S)-3-Hydroxytetradecanoyl-CoA <=> 3-Oxotetradecanoyl-CoA. (S)-3-Hydroxytetradecanoyl-CoA + NAD+ <=> 3-Oxotetradecanoyl-CoA + NADH (R04739, EC 1.1.1.35). Catalysed by 3-hydroxyacyl-CoA dehydrogenase: RBJ75_01075.
(8) 3-Oxotetradecanoyl-CoA <=> Lauroyl-CoA + Acetyl-CoA. Reaction R03858.
(9) Lauroyl-CoA <=> 2-trans-Dodecenoyl-CoA. Lauroyl-CoA + FAD <=> 2-trans-Dodecenoyl-CoA + FADH2 (R03857, EC 1.3.8.7). Catalysed by acyl-CoA dehydrogenase: RBJ75_02905, RBJ75_21205.
(10) 2-trans-Dodecenoyl-CoA <=> (S)-3-Hydroxydodecanoyl-CoA. Reaction R04170.
(11) (S)-3-Hydroxydodecanoyl-CoA <=> 3-Oxododecanoyl-CoA. (S)-3-Hydroxydodecanoyl-CoA + NAD+ <=> 3-Oxododecanoyl-CoA + NADH + H+ (R04741, EC 1.1.1.35). Catalysed by 3-hydroxyacyl-CoA dehydrogenase: RBJ75_01075.
(12) 3-Oxododecanoyl-CoA <=> Decanoyl-CoA + Acetyl-CoA. Reaction R04742.
(13) Decanoyl-CoA <=> trans-Dec-2-enoyl-CoA. Decanoyl-CoA + FAD <=> trans-Dec-2-enoyl-CoA + FADH2 (R04754, EC 1.3.8.7). Catalysed by acyl-CoA dehydrogenase: RBJ75_02905, RBJ75_21205.
(14) trans-Dec-2-enoyl-CoA <=> (S)-Hydroxydecanoyl-CoA. Reaction R04744.
(15) (S)-Hydroxydecanoyl-CoA <=> 3-Oxodecanoyl-CoA. (S)-Hydroxydecanoyl-CoA + NAD+ <=> 3-Oxodecanoyl-CoA + NADH + H+ (R04743, EC 1.1.1.35). Catalysed by 3-hydroxyacyl-CoA dehydrogenase: RBJ75_01075.
(16) 3-Oxodecanoyl-CoA <=> Octanoyl-CoA + Acetyl-CoA. Reaction R03778.
(17) Octanoyl-CoA <=> trans-Oct-2-enoyl-CoA. Octanoyl-CoA + FAD <=> trans-Oct-2-enoyl-CoA + FADH2 (R03777, EC 1.3.8.7). Catalysed by acyl-CoA dehydrogenase: RBJ75_02905, RBJ75_21205.
(18) trans-Oct-2-enoyl-CoA <=> (S)-3-Hydroxyoctanoyl-CoA. Reaction R04746.
(19) (S)-3-Hydroxyoctanoyl-CoA <=> 3-Oxooctanoyl-CoA. (S)-3-Hydroxyoctanoyl-CoA + NAD+ <=> 3-Oxooctanoyl-CoA + NADH + H+ (R04745, EC 1.1.1.35). Catalysed by 3-hydroxyacyl-CoA dehydrogenase: RBJ75_01075.
(20) 3-Oxooctanoyl-CoA <=> Hexanoyl-CoA + Acetyl-CoA. Reaction R04747.
(21) Hexanoyl-CoA <=> trans-Hex-2-enoyl-CoA. Hexanoyl-CoA + FAD <=> trans-Hex-2-enoyl-CoA + FADH2 (R04751, EC 1.3.8.1, 1.3.8.7). Catalysed by butyryl-CoA dehydrogenase: RBJ75_24345; acyl-CoA dehydrogenase: RBJ75_02905, RBJ75_21205.
(22) trans-Hex-2-enoyl-CoA <=> (S)-Hydroxyhexanoyl-CoA. Reaction R04749.
(23) (S)-Hydroxyhexanoyl-CoA <=> 3-Oxohexanoyl-CoA. (S)-Hydroxyhexanoyl-CoA + NAD+ <=> 3-Oxohexanoyl-CoA + NADH + H+ (R04748, EC 1.1.1.35). Catalysed by 3-hydroxyacyl-CoA dehydrogenase: RBJ75_01075.
(24) 3-Oxohexanoyl-CoA <=> Butanoyl-CoA + Acetyl-CoA. Acetyl-CoA + Butanoyl-CoA <=> CoA + 3-Oxohexanoyl-CoA (R01177, EC 2.3.1.9). Catalysed by acetyl-CoA C-acetyltransferase: RBJ75_03380.
(25) Butanoyl-CoA <=> Crotonoyl-CoA. Butanoyl-CoA + FAD <=> FADH2 + Crotonoyl-CoA (R01175, EC 1.3.8.1, 1.3.8.7). Catalysed by butyryl-CoA dehydrogenase: RBJ75_24345; acyl-CoA dehydrogenase: RBJ75_02905, RBJ75_21205.
(26) Crotonoyl-CoA <=> (S)-3-Hydroxybutanoyl-CoA. Reaction R03026.
(27) (S)-3-Hydroxybutanoyl-CoA <=> Acetoacetyl-CoA. (S)-3-Hydroxybutanoyl-CoA + NAD+ <=> Acetoacetyl-CoA + NADH + H+ (R01975, EC 1.1.1.35). Catalysed by 3-hydroxyacyl-CoA dehydrogenase: RBJ75_01075.
(28) Acetoacetyl-CoA <=> Acetyl-CoA. 2 Acetyl-CoA <=> CoA + Acetoacetyl-CoA (R00238, EC 2.3.1.9). Catalysed by acetyl-CoA C-acetyltransferase: RBJ75_03380.

Histidine biosynthesis, PRPP => histidine (module M00026, complete in this genome):
(1) 5-Phospho-alpha-D-ribose 1-diphosphate <=> 1-(5-Phospho-D-ribosyl)-ATP. 1-(5-Phospho-D-ribosyl)-ATP + Diphosphate <=> ATP + 5-Phospho-alpha-D-ribose 1-diphosphate (R01071, EC 2.4.2.17). Catalysed by ATP phosphoribosyltransferase: hisG (RBJ75_25430).
(2) 1-(5-Phospho-D-ribosyl)-ATP <=> Phosphoribosyl-AMP. 1-(5-Phospho-D-ribosyl)-ATP + H2O <=> Phosphoribosyl-AMP + Diphosphate (R04035, EC 3.6.1.31). Catalysed by phosphoribosyl-ATP pyrophosphohydrolase: hisE (RBJ75_17755).
(3) Phosphoribosyl-AMP <=> 5-(5-Phospho-D-ribosylaminoformimino)-1-(5-phosphoribosyl)-imidazole-4-carboxamide. Phosphoribosyl-AMP + H2O <=> 5-(5-Phospho-D-ribosylaminoformimino)-1-(5-phosphoribosyl)-imidazole-4-carboxamide (R04037, EC 3.5.4.19). Catalysed by phosphoribosyl-AMP cyclohydrolase: hisI (RBJ75_08800).
(4) 5-(5-Phospho-D-ribosylaminoformimino)-1-(5-phosphoribosyl)-imidazole-4-carboxamide <=> N-(5'-Phospho-D-1'-ribulosylformimino)-5-amino-1-(5''-phospho-D-ribosyl)-4-imidazolecarboxamide (R04640, EC 5.3.1.16). Catalysed by phosphoribosylformimino-5-aminoimidazole carboxamide ribotide isomerase: hisA (RBJ75_20270).
(5) N-(5'-Phospho-D-1'-ribulosylformimino)-5-amino-1-(5''-phospho-D-ribosyl)-4-imidazolecarboxamide <=> D-erythro-1-(Imidazol-4-yl)glycerol 3-phosphate. N-(5'-Phospho-D-1'-ribulosylformimino)-5-amino-1-(5''-phospho-D-ribosyl)-4-imidazolecarboxamide + L-Glutamine <=> D-erythro-1-(Imidazol-4-yl)glycerol 3-phosphate + 1-(5'-Phosphoribosyl)-5-amino-4-imidazolecarboxamide + L-Glutamate (R04558, EC 4.3.2.10). Catalysed by imidazole glycerol-phosphate synthase subunit HisF: hisF (RBJ75_20275); imidazole glycerol-phosphate synthase subunit HisH: hisH (RBJ75_20265).
(6) D-erythro-1-(Imidazol-4-yl)glycerol 3-phosphate <=> 3-(Imidazol-4-yl)-2-oxopropyl phosphate. D-erythro-1-(Imidazol-4-yl)glycerol 3-phosphate <=> 3-(Imidazol-4-yl)-2-oxopropyl phosphate + H2O (R03457, EC 4.2.1.19). Catalysed by imidazoleglycerol-phosphate dehydratase: hisB (RBJ75_20255).
(7) 3-(Imidazol-4-yl)-2-oxopropyl phosphate <=> L-Histidinol phosphate. L-Histidinol phosphate + 2-Oxoglutarate <=> 3-(Imidazol-4-yl)-2-oxopropyl phosphate + L-Glutamate (R03243, EC 2.6.1.9). Catalysed by histidinol-phosphate aminotransferase: hisC (RBJ75_07220), hisC (RBJ75_15720).
(8) L-Histidinol phosphate <=> L-Histidinol. L-Histidinol phosphate + H2O <=> L-Histidinol + Orthophosphate (R03013, EC 3.1.3.15). Catalysed by histidinol-phosphatase: hisN (RBJ75_23945).
(9) L-Histidinol <=> L-Histidinal. L-Histidinol + NAD+ <=> L-Histidinal + NADH + H+ (R03012, EC 1.1.1.23). Catalysed by histidinol dehydrogenase: hisD (RBJ75_16650).
(10) L-Histidinal <=> L-Histidine. L-Histidinal + H2O + NAD+ <=> L-Histidine + NADH + H+ (R01163, EC 1.1.1.23). Catalysed by histidinol dehydrogenase: hisD.

De novo purine biosynthesis, PRPP + glutamine => IMP (module M00048, complete in this genome):
(1) 5-Phospho-alpha-D-ribose 1-diphosphate + L-Glutamine <=> 5-Phosphoribosylamine. 5-Phosphoribosylamine + Diphosphate + L-Glutamate <=> L-Glutamine + 5-Phospho-alpha-D-ribose 1-diphosphate + H2O (R01072, EC 2.4.2.14). Catalysed by amidophosphoribosyltransferase: purF (RBJ75_07240).
(2) 5-Phosphoribosylamine <=> 5'-Phosphoribosylglycinamide. ATP + 5-Phosphoribosylamine + Glycine <=> ADP + Orthophosphate + 5'-Phosphoribosylglycinamide (R04144, EC 6.3.4.13). Catalysed by phosphoribosylamine---glycine ligase: purD (RBJ75_25540).
(3) 5'-Phosphoribosylglycinamide <=> 5'-Phosphoribosyl-N-formylglycinamide. 10-Formyltetrahydrofolate + 5'-Phosphoribosylglycinamide <=> Tetrahydrofolate + 5'-Phosphoribosyl-N-formylglycinamide (R04325, EC 2.1.2.2). Catalysed by phosphoribosylglycinamide formyltransferase 1: purN (RBJ75_07020).
(4) 5'-Phosphoribosyl-N-formylglycinamide <=> 2-(Formamido)-N1-(5'-phosphoribosyl)acetamidine. ATP + 5'-Phosphoribosyl-N-formylglycinamide + L-Glutamine + H2O <=> ADP + Orthophosphate + 2-(Formamido)-N1-(5'-phosphoribosyl)acetamidine + L-Glutamate (R04463, EC 6.3.5.3). Catalysed by phosphoribosylformylglycinamidine synthase subunit PurS: purS (RBJ75_12015); phosphoribosylformylglycinamidine synthase subunit PurQ / glutaminase: purQ (RBJ75_12005); phosphoribosylformylglycinamidine synthase subunit PurL: purL (RBJ75_11985).
(5) 2-(Formamido)-N1-(5'-phosphoribosyl)acetamidine <=> Aminoimidazole ribotide. ATP + 2-(Formamido)-N1-(5'-phosphoribosyl)acetamidine <=> ADP + Orthophosphate + Aminoimidazole ribotide (R04208, EC 6.3.3.1). Catalysed by phosphoribosylformylglycinamidine cyclo-ligase: purM (RBJ75_07015).
(6) Aminoimidazole ribotide <=> 5-Carboxyamino-1-(5-phospho-D-ribosyl)imidazole. Reaction R07404.
(7) 5-Carboxyamino-1-(5-phospho-D-ribosyl)imidazole <=> 1-(5-Phospho-D-ribosyl)-5-amino-4-imidazolecarboxylate (R07405, EC 5.4.99.18). Catalysed by 5-(carboxyamino)imidazole ribonucleotide mutase: purE (RBJ75_14230).
(8) 1-(5-Phospho-D-ribosyl)-5-amino-4-imidazolecarboxylate <=> 1-(5'-Phosphoribosyl)-5-amino-4-(N-succinocarboxamide)-imidazole. ATP + 1-(5-Phospho-D-ribosyl)-5-amino-4-imidazolecarboxylate + L-Aspartate <=> ADP + Orthophosphate + 1-(5'-Phosphoribosyl)-5-amino-4-(N-succinocarboxamide)-imidazole (R04591, EC 6.3.2.6). Catalysed by phosphoribosylaminoimidazole-succinocarboxamide synthase: RBJ75_12020.
(9) 1-(5'-Phosphoribosyl)-5-amino-4-(N-succinocarboxamide)-imidazole <=> 1-(5'-Phosphoribosyl)-5-amino-4-imidazolecarboxamide. 1-(5'-Phosphoribosyl)-5-amino-4-(N-succinocarboxamide)-imidazole <=> Fumarate + 1-(5'-Phosphoribosyl)-5-amino-4-imidazolecarboxamide (R04559, EC 4.3.2.2). Catalysed by adenylosuccinate lyase: purB (RBJ75_11880).
(10) 1-(5'-Phosphoribosyl)-5-amino-4-imidazolecarboxamide <=> 1-(5'-Phosphoribosyl)-5-formamido-4-imidazolecarboxamide. 10-Formyltetrahydrofolate + 1-(5'-Phosphoribosyl)-5-amino-4-imidazolecarboxamide <=> Tetrahydrofolate + 1-(5'-Phosphoribosyl)-5-formamido-4-imidazolecarboxamide (R04560, EC 2.1.2.3). Catalysed by phosphoribosylaminoimidazolecarboxamide formyltransferase / IMP cyclohydrolase: purH (RBJ75_21860).
(11) 1-(5'-Phosphoribosyl)-5-formamido-4-imidazolecarboxamide <=> IMP. IMP + H2O <=> 1-(5'-Phosphoribosyl)-5-formamido-4-imidazolecarboxamide (R01127, EC 3.5.4.10). Catalysed by phosphoribosylaminoimidazolecarboxamide formyltransferase / IMP cyclohydrolase: purH.

Valine/isoleucine biosynthesis, pyruvate => valine / 2-oxobutanoate => isoleucine (module M00019, complete in this genome):
(1) Pyruvate <=> (S)-2-Acetolactate. (S)-2-Acetolactate + CO2 <=> 2 Pyruvate (R00226, EC 2.2.1.6). Catalysed by acetolactate synthase I/II/III large subunit: RBJ75_27770; acetolactate synthase I/III small subunit: ilvN (RBJ75_09785).
(2) (S)-2-Acetolactate <=> 3-Hydroxy-3-methyl-2-oxobutanoic acid (R05071, EC 1.1.1.86). Catalysed by ketol-acid reductoisomerase: ilvC (RBJ75_09745).
(3) 3-Hydroxy-3-methyl-2-oxobutanoic acid => (R)-2,3-Dihydroxy-3-methylbutanoate. (R)-2,3-Dihydroxy-3-methylbutanoate + NADP+ <=> 3-Hydroxy-3-methyl-2-oxobutanoic acid + NADPH + H+ (R04440, EC 1.1.1.86). Catalysed by ketol-acid reductoisomerase: ilvC.
  Alternative to steps 2-3: (S)-2-Acetolactate => (R)-2,3-Dihydroxy-3-methylbutanoate. (R)-2,3-Dihydroxy-3-methylbutanoate + NADP+ <=> (S)-2-Acetolactate + NADPH + H+ (R04439, EC 1.1.1.86). Catalysed by ketol-acid reductoisomerase: ilvC.
(4) (R)-2,3-Dihydroxy-3-methylbutanoate <=> 3-Methyl-2-oxobutanoic acid. (R)-2,3-Dihydroxy-3-methylbutanoate <=> 3-Methyl-2-oxobutanoic acid + H2O (R04441, EC 4.2.1.9). Catalysed by dihydroxy-acid dehydratase: ilvD (RBJ75_15645).
(5) 3-Methyl-2-oxobutanoic acid <=> L-Valine. Reaction R01214.
(6) New starting compound: 2-Oxobutanoate <=> (S)-2-Aceto-2-hydroxybutanoate. Pyruvate + 2-Oxobutanoate <=> (S)-2-Aceto-2-hydroxybutanoate + CO2 (R08648, EC 2.2.1.6). Catalysed by acetolactate synthase I/II/III large subunit: RBJ75_27770; acetolactate synthase I/III small subunit: ilvN.
(7) (S)-2-Aceto-2-hydroxybutanoate <=> (R)-3-Hydroxy-3-methyl-2-oxopentanoate (R05069, EC 1.1.1.86). Catalysed by ketol-acid reductoisomerase: ilvC.
(8) (R)-3-Hydroxy-3-methyl-2-oxopentanoate => (R)-2,3-Dihydroxy-3-methylpentanoate. (R)-2,3-Dihydroxy-3-methylpentanoate + NADP+ <=> (R)-3-Hydroxy-3-methyl-2-oxopentanoate + NADPH + H+ (R05068, EC 1.1.1.86). Catalysed by ketol-acid reductoisomerase: ilvC.
(9) (R)-2,3-Dihydroxy-3-methylpentanoate <=> (S)-3-Methyl-2-oxopentanoic acid. (R)-2,3-Dihydroxy-3-methylpentanoate <=> (S)-3-Methyl-2-oxopentanoic acid + H2O (R05070, EC 4.2.1.9). Catalysed by dihydroxy-acid dehydratase: ilvD.
(10) (S)-3-Methyl-2-oxopentanoic acid <=> L-Isoleucine. Reaction R02199.

Cobalamin biosynthesis, cobyrinate a,c-diamide => cobalamin (module M00122, complete in this genome):
(1) Cob(II)yrinate a,c diamide <=> Adenosyl cobyrinate a,c diamide. 2 ATP + 2 Cob(II)yrinate a,c diamide + [Reduced NADPH---hemoprotein reductase] <=> 2 Triphosphate + 2 Adenosyl cobyrinate a,c diamide + [Oxidized NADPH---hemoprotein reductase] (R12184, EC 2.5.1.17). Catalysed by cob(I)alamin adenosyltransferase: cobO (RBJ75_20655).
(2) Adenosyl cobyrinate a,c diamide <=> Adenosyl cobyrinate hexaamide. Reaction R05225.
(3) Adenosyl cobyrinate hexaamide <=> Adenosyl cobinamide. ATP + Adenosyl cobyrinate hexaamide + (R)-1-Aminopropan-2-ol <=> ADP + Orthophosphate + Adenosyl cobinamide (R07302, EC 6.3.1.10). Catalysed by cobalamin biosynthesis protein CobC: cobD (RBJ75_20675); adenosylcobinamide-phosphate synthase: cbiB (RBJ75_20665).
(4) Adenosyl cobinamide <=> Adenosyl cobinamide phosphate. Adenosyl cobinamide + ATP <=> Adenosyl cobinamide phosphate + ADP (R05221, EC 2.7.1.156). Catalysed by adenosylcobinamide kinase / adenosylcobinamide-phosphate guanylyltransferase: cobU (RBJ75_20640). Alternatively: Adenosyl cobinamide + GTP <=> Adenosyl cobinamide phosphate + GDP (R06558, EC 2.7.1.156). Catalysed by adenosylcobinamide kinase / adenosylcobinamide-phosphate guanylyltransferase: cobU.
  Alternative to steps 3-4: Adenosyl cobyrinate hexaamide <=> Adenosyl cobinamide phosphate. Adenosyl cobyrinate hexaamide + D-1-Aminopropan-2-ol O-phosphate + ATP <=> Adenosyl cobinamide phosphate + ADP + Orthophosphate (R06529, EC 6.3.1.10). Catalysed by cobalamin biosynthesis protein CobC: cobD; adenosylcobinamide-phosphate synthase: cbiB.
(5) Adenosyl cobinamide phosphate <=> Adenosine-GDP-cobinamide. Adenosyl cobinamide phosphate + GTP <=> Adenosine-GDP-cobinamide + Diphosphate (R05222, EC 2.7.7.62). Catalysed by adenosylcobinamide kinase / adenosylcobinamide-phosphate guanylyltransferase: cobU.
(6) New starting compound: Dimethylbenzimidazole <=> N1-(5-Phospho-alpha-D-ribosyl)-5,6-dimethylbenzimidazole. Nicotinate D-ribonucleotide + Dimethylbenzimidazole <=> Nicotinate + N1-(5-Phospho-alpha-D-ribosyl)-5,6-dimethylbenzimidazole + H+ (R04148, EC 2.4.2.21). Catalysed by nicotinate-nucleotide--dimethylbenzimidazole phosphoribosyltransferase: cobT (RBJ75_10425), cobT (RBJ75_20630).
(7) N1-(5-Phospho-alpha-D-ribosyl)-5,6-dimethylbenzimidazole <=> alpha-Ribazole. Reaction R04594.
(8) Adenosine-GDP-cobinamide + alpha-Ribazole <=> Cobamide coenzyme. Cobamide coenzyme + GMP <=> Adenosine-GDP-cobinamide + alpha-Ribazole (R05223, EC 2.7.8.26). Catalysed by adenosylcobinamide-GDP ribazoletransferase: cobS (RBJ75_10440).

PreQ1 biosynthesis, GTP => 7-Aminomethyl-7-deazaguanine (module M00988, complete in this genome):
(1) GTP <=> Formamidopyrimidine nucleoside triphosphate. GTP + H2O <=> Formamidopyrimidine nucleoside triphosphate (R00428, EC 3.5.4.16). Catalysed by GTP cyclohydrolase IA: folE (RBJ75_08805).
(2) Formamidopyrimidine nucleoside triphosphate <=> 2,5-Diaminopyrimidine nucleoside triphosphate. Formamidopyrimidine nucleoside triphosphate + H2O <=> 2,5-Diaminopyrimidine nucleoside triphosphate + Formate (R05046, EC 3.5.4.16). Catalysed by GTP cyclohydrolase IA: folE.
(3) 2,5-Diaminopyrimidine nucleoside triphosphate <=> 2,5-Diamino-6-(5'-triphosphoryl-3',4'-trihydroxy-2'-oxopentyl)-amino-4-oxopyrimidine (R05048, EC 3.5.4.16). Catalysed by GTP cyclohydrolase IA: folE.
(4) 2,5-Diamino-6-(5'-triphosphoryl-3',4'-trihydroxy-2'-oxopentyl)-amino-4-oxopyrimidine <=> 7,8-Dihydroneopterin 3'-triphosphate. 7,8-Dihydroneopterin 3'-triphosphate + H2O <=> 2,5-Diamino-6-(5'-triphosphoryl-3',4'-trihydroxy-2'-oxopentyl)-amino-4-oxopyrimidine (R04639, EC 3.5.4.16). Catalysed by GTP cyclohydrolase IA: folE.
(5) 7,8-Dihydroneopterin 3'-triphosphate <=> 6-Carboxy-5,6,7,8-tetrahydropterin. 7,8-Dihydroneopterin 3'-triphosphate + H2O <=> 6-Carboxy-5,6,7,8-tetrahydropterin + Acetaldehyde + Triphosphate (R09959, EC 4.1.2.50). Catalysed by 6-pyruvoyltetrahydropterin/6-carboxytetrahydropterin synthase: queD (RBJ75_28045).
(6) 6-Carboxy-5,6,7,8-tetrahydropterin <=> 7-Carboxy-7-carbaguanine. 6-Carboxy-5,6,7,8-tetrahydropterin <=> 7-Carboxy-7-carbaguanine + Ammonia (R10002, EC 4.3.99.3). Catalysed by 7-carboxy-7-deazaguanine synthase: queE (RBJ75_25695).
(7) 7-Carboxy-7-carbaguanine <=> 7-Cyano-7-carbaguanine. 2 ATP + Ammonia + 7-Carboxy-7-carbaguanine <=> 2 AMP + 2 Diphosphate + 7-Cyano-7-carbaguanine (R09978, EC 6.3.4.20). Catalysed by 7-cyano-7-deazaguanine synthase: queC (RBJ75_05575).
(8) 7-Cyano-7-carbaguanine <=> 7-Aminomethyl-7-carbaguanine. 7-Aminomethyl-7-carbaguanine + 2 NADP+ <=> 7-Cyano-7-carbaguanine + 2 NADPH + 2 H+ (R07605, EC 1.7.1.13). Catalysed by 7-cyano-7-deazaguanine reductase: queF (RBJ75_06160).

UDP-MurNAc biosynthesis, Fru-6P => UDP-MurNAc (module M00995, complete in this genome):
(1) D-Fructose 6-phosphate <=> D-Glucosamine 6-phosphate. L-Glutamine + D-Fructose 6-phosphate <=> L-Glutamate + D-Glucosamine 6-phosphate (R00768, EC 2.6.1.16). Catalysed by glutamine---fructose-6-phosphate transaminase (isomerizing): glmS (RBJ75_04935).
(2) D-Glucosamine 6-phosphate <=> alpha-D-Glucosamine 1-phosphate. alpha-D-Glucosamine 1-phosphate <=> D-Glucosamine 6-phosphate (R02060, EC 5.4.2.10). Catalysed by phosphoglucosamine mutase: glmM (RBJ75_15075).
(3) alpha-D-Glucosamine 1-phosphate <=> N-Acetyl-alpha-D-glucosamine 1-phosphate. Acetyl-CoA + alpha-D-Glucosamine 1-phosphate <=> CoA + N-Acetyl-alpha-D-glucosamine 1-phosphate (R05332, EC 2.3.1.157). Catalysed by bifunctional UDP-N-acetylglucosamine pyrophosphorylase / glucosamine-1-phosphate N-acetyltransferase: glmU (RBJ75_04930).
(4) N-Acetyl-alpha-D-glucosamine 1-phosphate <=> UDP-N-acetyl-alpha-D-glucosamine. UTP + N-Acetyl-alpha-D-glucosamine 1-phosphate <=> Diphosphate + UDP-N-acetyl-alpha-D-glucosamine (R00416, EC 2.7.7.23). Catalysed by bifunctional UDP-N-acetylglucosamine pyrophosphorylase / glucosamine-1-phosphate N-acetyltransferase: glmU.
(5) UDP-N-acetyl-alpha-D-glucosamine <=> UDP-N-acetyl-3-(1-carboxyvinyl)-D-glucosamine. Phosphoenolpyruvate + UDP-N-acetyl-alpha-D-glucosamine <=> UDP-N-acetyl-3-(1-carboxyvinyl)-D-glucosamine + Orthophosphate (R00660, EC 2.5.1.7). Catalysed by UDP-N-acetylglucosamine 1-carboxyvinyltransferase: murA (RBJ75_16660).
(6) UDP-N-acetyl-3-(1-carboxyvinyl)-D-glucosamine <=> UDP-N-acetylmuramate. UDP-N-acetylmuramate + NAD+ <=> UDP-N-acetyl-3-(1-carboxyvinyl)-D-glucosamine + NADH + H+ (R03191, EC 1.3.1.98). Catalysed by UDP-N-acetylmuramate dehydrogenase: murB (RBJ75_01965). Alternatively: UDP-N-acetylmuramate + NADP+ <=> UDP-N-acetyl-3-(1-carboxyvinyl)-D-glucosamine + NADPH + H+ (R03192, EC 1.3.1.98). Catalysed by UDP-N-acetylmuramate dehydrogenase: murB.

Gluconeogenesis, oxaloacetate => fructose-6P (module M00003, complete in this genome):
(1) Oxaloacetate <=> Phosphoenolpyruvate. ATP + Oxaloacetate <=> ADP + Phosphoenolpyruvate + CO2 (R00341, EC 4.1.1.49). Catalysed by phosphoenolpyruvate carboxykinase (ATP): RBJ75_20505.
(2) Phosphoenolpyruvate <=> 2-Phospho-D-glycerate. 2-Phospho-D-glycerate <=> Phosphoenolpyruvate + H2O (R00658, EC 4.2.1.11). Catalysed by enolase 1/2/3: eno (RBJ75_06155).
(3) 2-Phospho-D-glycerate <=> 3-Phospho-D-glycerate. Reaction R01518.
(4) 3-Phospho-D-glycerate <=> 3-Phospho-D-glyceroyl phosphate. Reaction R01512.
(5) 3-Phospho-D-glyceroyl phosphate <=> D-Glyceraldehyde 3-phosphate. D-Glyceraldehyde 3-phosphate + Orthophosphate + NAD+ <=> 3-Phospho-D-glyceroyl phosphate + NADH + H+ (R01061, EC 1.2.1.12). Catalysed by glyceraldehyde 3-phosphate dehydrogenase (phosphorylating): gap (RBJ75_24155).
(6) D-Glyceraldehyde 3-phosphate <=> Glycerone phosphate (R01015, EC 5.3.1.1). Catalysed by triosephosphate isomerase (TIM): tpiA (RBJ75_06210).
(7) Glycerone phosphate + D-Glyceraldehyde 3-phosphate <=> D-Fructose 1,6-bisphosphate. D-Fructose 1,6-bisphosphate <=> Glycerone phosphate + D-Glyceraldehyde 3-phosphate (R01068, EC 4.1.2.13). Catalysed by fructose-bisphosphate aldolase, class II: fba (RBJ75_12965), fba (RBJ75_23175).
(8) D-Fructose 1,6-bisphosphate <=> D-Fructose 6-phosphate. D-Fructose 1,6-bisphosphate + H2O <=> D-Fructose 6-phosphate + Orthophosphate (R00762, EC 3.1.3.11). Catalysed by fructose-1,6-bisphosphatase I: RBJ75_12975; fructose-1,6-bisphosphatase II / sedoheptulose-1,7-bisphosphatase: glpX (RBJ75_04030).

Trehalose biosynthesis, D-glucose-1P => trehalose (module M00565, complete in this genome):
(1) D-Glucose 1-phosphate <=> ADP-glucose. ATP + D-Glucose 1-phosphate <=> Diphosphate + ADP-glucose (R00948, EC 2.7.7.27). Catalysed by glucose-1-phosphate adenylyltransferase: glgC (RBJ75_20705).
(2) ADP-glucose <=> Amylose. ADP-glucose + Amylose <=> ADP + Amylose (R02421, EC 2.4.1.21). Catalysed by starch synthase: glgA (RBJ75_20710).
(3) Amylose <=> Starch (R02110, EC 2.4.1.18). Catalysed by 1,4-alpha-glucan branching enzyme: glgB (RBJ75_01425).
(4) Starch <=> Maltodextrin. Starch + n H2O <=> (n+1) Maltodextrin (R11261, EC 3.2.1.68). Catalysed by isoamylase: glgX (RBJ75_00030), glgX (RBJ75_01420), glgX (RBJ75_02735).
(5) Maltodextrin <=> 1-alpha-D-[(1->4)-alpha-D-Glucosyl](n-1)-alpha-D-glucopyranoside (R01824, EC 5.4.99.15). Catalysed by (1->4)-alpha-D-glucan 1-alpha-D-glucosylmutase: treY (RBJ75_01410).
(6) 1-alpha-D-[(1->4)-alpha-D-Glucosyl](n-1)-alpha-D-glucopyranoside <=> alpha,alpha-Trehalose. 1-alpha-D-[(1->4)-alpha-D-Glucosyl](n-1)-alpha-D-glucopyranoside + H2O <=> alpha,alpha-Trehalose + Maltodextrin (R11256, EC 3.2.1.141). Catalysed by maltooligosyltrehalose trehalohydrolase: treZ (RBJ75_01415).
